all_models_refined (auz107/DS_Lab): genome-scale metabolic model of Leishmania major
File all_models_refined.mat in the GitHub repository auz107/DS_Lab.

The model has 1112 reactions, 1101 metabolites and 560 genes. Metabolites by compartment: cytosol 533, mitochondrion 260, peroxisome 105, endoplasmic reticulum 78, extracellular space 68, nucleus 44, vacuole 8, chloroplast 5.

Subsystems (reactions, genes):
- *Transport, Mitochondrial: 133, 3
- *Purine Metabolism: 71, 47
- *Transport, Peroxisomal: 70, 0
- Exchange and demand reactions: 64, 0
- *Transport, Extracellular: 63, 23
- *Fatty Acid Biosynthesis: 51, 4
- *Glycerophospholipid metabolism: 49, 33
- *Pyrimidine Metabolism: 43, 16
- *Steroid Biosynthesis: 41, 19
- *Transport, Endoplasmic Reticular: 39, 0
- *Fatty Acid Degradation: 35, 17
- *Transport, Nuclear: 33, 0
- *Glycolysis/Gluconeogenesis: 24, 38
- *Fatty Acid Synthesis: 22, 22
- *Methionine Metabolism: 21, 20
- *Valine, leucine, and isoleucine degradation: 19, 15
- *Arginine and Proline Metabolism: 18, 6
- *Glutamate Metabolism: 18, 13
- *Sphingolipid Metabolism: 17, 13
- *Other: 16, 12
- *Citrate Cycle (TCA): 15, 25
- *Pentose Phosphate Pathway: 15, 10
- *Galactose metabolism: 13, 12
- *Oxidative phosphorylation: 13, 55
- *Inositol Phosphate metabolism: 11, 13
- *Tryptophan Metabolism: 11, 9
- *Pyruvate metabolism: 10, 9
- *Folate biosynthesis: 10, 8
- *Glycine, serine and threonine metabolism: 10, 9
- *Caprolactam Degradation: 9, 12
- *Limonene and Pinene Degradation: 8, 10
- *Benzoate Degradation: 8, 8
- *One carbon pool by folate: 8, 6
- *Cysteine Metabolism: 7, 4
- *Alanine and Aspartate Metabolism: 7, 8
- *Fructose and mannose metabolism: 7, 9
- *Stilbene, Coumarine, and Lignin Metabolism: 6, 3
- *Aminosugars metabolism: 6, 6
- *Propanoate Metabolism: 6, 6
- *Tyrosine Metabolism: 6, 9
- *Urea Cycle: 5, 11
- *Porphyrin and Chlorophyll Metabolism: 5, 5
- *Pantothenate and CoA biosynthesis: 5, 3
- *Nicotinate and Nicotinamide Metabolism: 5, 14
- *Vitamin B6 Metabolism: 4, 2
- *Glutathione Metabolism: 4, 5
- *Ubiquinone Biosynthesis: 4, 3
- *Glyoxylate and dicarboxylate metabolism: 4, 3
- *Phenylalanine, Tyrosine, Tryptophan biosynthesis: 4, 4
- *Glycerolipid Metabolism: 3, 4
- *Histidine Metabolism: 3, 4
- *Phenylalanine Metabolism: 3, 5
- *Butanoate metabolism: 3, 5
- *Valine, leucine, and isoleucine biosynthesis: 3, 4
- *Pentose and Glucuronate Interconversions: 3, 2
- *Ether Lipid Metabolism: 2, 2
- *Lysine degradation: 2, 3
- *Terpenoid biosynthesis: 2, 1
- *Streptomycin Biosynthesis: 2, 2
- *Amino Acid Degradation: 2, 0
- *Gamma-Hexachlorocyclohexane Degradation: 2, 2
- *Alkaloid Biosynthesis II: 2, 2
- *Ascorbate and aldarate metabolism: 1, 1
- Reactions with no subsystem: 1, 0
- *Biotin Metabolism: 1, 1
- *Other amino acid metabolism: 1, 2
- *Lysine Biosynthesis: 1, 2
- *Nitrogen metabolism: 1, 1
- *Alkaloid Biosynthesis I: 1, 2

Biomass reaction L.major Biomass Final: 0.0013 1 2 Diacylglycerol L major + 0.4281 L Alanine + 0.0628 AMP + 0.2557 L Arginine + 0.0932 L Asparagine + 0.1728 L Aspartate + 32.26 ATP + 0.0021 Cardiolipin L major + 0.1006 CMP + 0.0672 L Cysteine + 0.0099 dAMP + 0.0147 dCMP + 0.0147 dGMP + 0.0099 dTMP + 0.0565 Ergosterol + 0.1458 L Glutamine + 0.2134 L Glutamate + 0.2297 Glycine + 0.1023 GMP + 32.26 H2O + 0.096 L Histidine + 0.106 L Isoleucine + 0.3271 L Leucine + 0.1184 L Lysine + 0.0015 monoacylglycerol L major + 0.0034 Mannan + 0.0804 L Methionine + 0.062 Phosphatidylcholine L major + 0.0268 phosphatidylethanolamine + 0.1049 L Phenylalanine + 0.2059 L Proline + 0.0092 phosphatidyl 1D myo inositol L major + 0.0333 Putrescine + 0.3193 L Serine + 0.0067 Spermidine + 0.2134 L Threonine + 0.0256 Triglyceride L major + 0.0384 L Tryptophan + 0.0853 L Tyrosine + 0.0593 UMP + 0.255 L Valine + 0.0123 Zymosterol => 32.26 ADP + 32.26 H + 32.26 Phosphate